Pathway: Nucleotide metabolism - Lachnospiraceae bacterium JLR.KK008
KEGG pathway lbp01232
Organism: Lachnospiraceae bacterium JLR.KK008 (Prokaryotes > Bacteria > Clostridia > unclassified Lachnospiraceae)
The steps and any description are KEGG's general ones. This genome's genes are matched to them by orthology.
Only part of this genome's gene assignments is listed here.
Class: Pathway map

[Guanine ribonucleotide biosynthesis, IMP => GDP,GTP (module M00050, partly present)]
Step 1: IMP => Xanthosine 5'-phosphate. IMP + NAD+ + H2O <=> Xanthosine 5'-phosphate + NADH + H+ (R01130, EC 1.1.1.205). Catalysed by IMP dehydrogenase: guaB (V1224_03250).
Step 2: Xanthosine 5'-phosphate => GMP. ATP + Xanthosine 5'-phosphate + Ammonia <=> AMP + Diphosphate + GMP (R01230, EC 6.3.5.2). Catalysed by GMP synthase (glutamine-hydrolysing): guaA (V1224_01095). Alternatively: ATP + Xanthosine 5'-phosphate + L-Glutamine + H2O <=> AMP + Diphosphate + GMP + L-Glutamate (R01231, EC 6.3.5.2). Catalysed by GMP synthase (glutamine-hydrolysing): guaA.
Step 3: GMP <=> GDP. ATP + GMP <=> ADP + GDP (R00332, EC 2.7.4.8). Catalysed by guanylate kinase: gmk (V1224_10810).
Step 4: GDP <=> GTP. Reaction R00330.

[Further reactions]
- Adenosine => Inosine. Adenosine + H2O <=> Inosine + Ammonia (R01560, EC 3.5.4.4). Catalysed by purine-nucleoside/S-methyl-5'-thioadenosine phosphorylase / adenosine deaminase: pgeF (V1224_09655).
- Inosine <=> Hypoxanthine. Inosine + Orthophosphate <=> Hypoxanthine + alpha-D-Ribose 1-phosphate (R01863, EC 2.4.2.1). Catalysed by purine-nucleoside phosphorylase: V1224_08050; purine-nucleoside phosphorylase: deoD (V1224_05925); purine-nucleoside/S-methyl-5'-thioadenosine phosphorylase / adenosine deaminase: pgeF.
- N6-(1,2-Dicarboxyethyl)-AMP => AMP. N6-(1,2-Dicarboxyethyl)-AMP <=> Fumarate + AMP (R01083, EC 4.3.2.2). Catalysed by adenylosuccinate lyase: purB (V1224_06735).
- UMP <=> UDP. ATP + UMP <=> ADP + UDP (R00158, EC 2.7.4.22). Catalysed by uridylate kinase: pyrH (V1224_11360).
- Guanosine <=> Guanine. Guanosine + Orthophosphate <=> Guanine + alpha-D-Ribose 1-phosphate (R02147, EC 2.4.2.1). Catalysed by purine-nucleoside phosphorylase: V1224_08050; purine-nucleoside phosphorylase: deoD; purine-nucleoside/S-methyl-5'-thioadenosine phosphorylase / adenosine deaminase: pgeF.
- Hypoxanthine => IMP. IMP + Diphosphate <=> Hypoxanthine + 5-Phospho-alpha-D-ribose 1-diphosphate (R01132, EC 2.4.2.8). Catalysed by hypoxanthine phosphoribosyltransferase: hpt (V1224_15100).
- dGTP => Deoxyguanosine. dGTP + H2O <=> Deoxyguanosine + Triphosphate (R01856, EC 3.1.5.1). Catalysed by dGTPase: V1224_05035.
- Deoxyguanosine <=> Guanine. Deoxyguanosine + Orthophosphate <=> Guanine + 2-Deoxy-D-ribose 1-phosphate (R01969, EC 2.4.2.1). Catalysed by purine-nucleoside phosphorylase: V1224_08050; purine-nucleoside phosphorylase: deoD.
- Guanine => GMP. GMP + Diphosphate <=> Guanine + 5-Phospho-alpha-D-ribose 1-diphosphate (R01229, EC 2.4.2.22, 2.4.2.8). Catalysed by hypoxanthine phosphoribosyltransferase: hpt; xanthine phosphoribosyltransferase: V1224_04235.
- dGMP <=> dGDP. ATP + dGMP <=> ADP + dGDP (R02090, EC 2.7.4.8). Catalysed by guanylate kinase: gmk.
- Uracil => UMP. UMP + Diphosphate <=> Uracil + 5-Phospho-alpha-D-ribose 1-diphosphate (R00966, EC 2.4.2.9). Catalysed by uracil phosphoribosyltransferase: upp (V1224_14725).
- CMP <=> CDP. ATP + CMP <=> ADP + CDP (R00512, EC 2.7.4.25). Catalysed by CMP/dCMP kinase: cmk (V1224_09875).
- Cytidine => Uridine. Cytidine + H2O <=> Uridine + Ammonia (R01878, EC 3.5.4.5). Catalysed by cytidine deaminase: cdd (V1224_08055).
- dCMP <=> dCDP. ATP + dCMP <=> ADP + dCDP (R01665, EC 2.7.4.25). Catalysed by CMP/dCMP kinase: cmk.
- Deoxycytidine => Deoxyuridine. Deoxycytidine + H2O <=> Deoxyuridine + Ammonia (R02485, EC 3.5.4.5). Catalysed by cytidine deaminase: cdd.
- Adenosine <=> Adenine. Adenosine + Orthophosphate <=> Adenine + alpha-D-Ribose 1-phosphate (R01561, EC 2.4.2.1). Catalysed by purine-nucleoside phosphorylase: V1224_08050; purine-nucleoside phosphorylase: deoD; purine-nucleoside/S-methyl-5'-thioadenosine phosphorylase / adenosine deaminase: pgeF.
- Xanthine => Xanthosine 5'-phosphate. Xanthosine 5'-phosphate + Diphosphate <=> Xanthine + 5-Phospho-alpha-D-ribose 1-diphosphate (R02142, EC 2.4.2.22, 2.4.2.8). Catalysed by hypoxanthine phosphoribosyltransferase: hpt; xanthine phosphoribosyltransferase: V1224_04235.
- Xanthosine <=> Xanthine. Xanthosine + Orthophosphate <=> Xanthine + alpha-D-Ribose 1-phosphate (R02297, EC 2.4.2.1). Catalysed by purine-nucleoside phosphorylase: V1224_08050; purine-nucleoside phosphorylase: deoD.
- ATP => dATP. ATP + Formate <=> dATP + CO2 + H2O (R11634, EC 1.1.98.6). Catalysed by ribonucleoside-triphosphate reductase (formate): nrdD (V1224_02860), nrdD (V1224_08100).
- GTP => dGTP. GTP + Formate <=> dGTP + CO2 + H2O (R11633, EC 1.1.98.6). Catalysed by ribonucleoside-triphosphate reductase (formate): nrdD.
- UTP => dUTP. UTP + Formate <=> dUTP + CO2 + H2O (R11635, EC 1.1.98.6). Catalysed by ribonucleoside-triphosphate reductase (formate): nrdD.
- CTP => dCTP. CTP + Formate <=> dCTP + CO2 + H2O (R11636, EC 1.1.98.6). Catalysed by ribonucleoside-triphosphate reductase (formate): nrdD.
- Deoxyinosine <=> Hypoxanthine. Deoxyinosine + Orthophosphate <=> Hypoxanthine + 2-Deoxy-D-ribose 1-phosphate (R02748, EC 2.4.2.1). Catalysed by purine-nucleoside phosphorylase: V1224_08050; purine-nucleoside phosphorylase: deoD.
- Deoxyadenosine <=> Adenine. Deoxyadenosine + Orthophosphate <=> Adenine + 2-Deoxy-D-ribose 1-phosphate (R02557, EC 2.4.2.1). Catalysed by purine-nucleoside phosphorylase: V1224_08050; purine-nucleoside phosphorylase: deoD.
